One subsystem of Chang2011_MetabolicNetworkReconstruction_ChlamydomonasReinhardtii (WiFuchs/cvmax), a genome-scale metabolic model of Chlamydomonas reinhardtii: 65 reactions and 40 genes.

- 5-Fluorouracil [extra-organism] ⇌ 5-Fluorouracil [cytosol]. nucleobase transport, fluorouracil (extracellular), encoded by CRv4_Au5.s10.g312.t1 or CRv4_Au5.s10.g494.t1 or CRv4_Au5.s10.g498.t1 or CRv4_Au5.s6.g13513.t1 or CRv4_Au5.s22.g9816.t1 or CRv4_Au5.s46.g11917.t1.
- 5-Formyltetrahydrofolate [extra-organism] + H+ [extra-organism] ⇌ 5-Formyltetrahydrofolate [cytosol] + H+ [cytosol]. 5-Formyltetrahydrofolate uptake carrier, plasma membrane, encoded by CRv4_Au5.s1.g1126.t1.
- 6-Mercaptopurine [extra-organism] ⇌ 6-Mercaptopurine [cytosol]. nucleobase transport, 6-mercaptopurine (extracellular), encoded by CRv4_Au5.s10.g312.t1 or CRv4_Au5.s10.g494.t1 or CRv4_Au5.s10.g498.t1 or CRv4_Au5.s6.g13513.t1 or CRv4_Au5.s22.g9816.t1 or CRv4_Au5.s46.g11917.t1.
- Acetate [extra-organism] ⇌ Acetate [cytosol]. acetate transport in via proton symport, no gene assigned.
- Adenine [extra-organism] ⇌ Adenine [cytosol]. adenine transport via diffusion, no gene assigned.
- acetamide [extra-organism] ⇌ acetamide [cytosol]. acetamide transport, extracellular, no gene assigned.
- Allantoin [extra-organism] ⇌ Allantoin [cytosol]. allantoin transport via diffusion, no gene assigned.
- Allantoate [extra-organism] ⇌ Allantoate [cytosol]. allantoate transport via diffusion, no gene assigned.
- L-Arginine [extra-organism] ⇌ L-Arginine [cytosol]. arginine transport, extracellular, no gene assigned.
- Citalopram [extra-organism] ⇌ Citalopram [cytosol]. citalopram transport (extracellular), no gene assigned.
- CO2 [extra-organism] ⇌ CO2 [cytosol]. CO2 transport, extracellular, no gene assigned.
- H+ [cytosol] + D-Lactate [cytosol] → H+ [extra-organism] + D-Lactate [extra-organism]. D-lactate transport out via proton symport, no gene assigned.
- Ethanol [cytosol] → Ethanol [extra-organism]. ethanol transport output via diffusion, no gene assigned.
- Fe2+ [extra-organism] + GTP [cytosol] + H2O [cytosol] → Fe2+ [cytosol] + GDP [cytosol] + H+ [cytosol] + Phosphate [cytosol]. ferrous iron uptake (GTP-dependent), plasma membrane, encoded by CRv4_Au5.s1.g2332.t1 or CRv4_Au5.s1.g2332.t2 or CRv4_Au5.s3.g10595.t1.
- Fe3+ [extra-organism] → Fe3+ [cytosol]. ferric iron uptake, plasma membrane, encoded by CRv4_Au5.s3.g10986.t1 or CRv4_Au5.s1.g1600.t1.
- 4 Fe2+ [extra-organism] + 4 H+ [extra-organism] + O2 [extra-organism] → 4 Fe3+ [cytosol] + 2 H2O [extra-organism]. ferric iron updtake (oxidizing), plasma membrane (EC 1.16.3.1), encoded by CRv4_Au5.s2.g8766.t1.
- Formate [cytosol] + H+ [cytosol] → Formate [extra-organism] + H+ [extra-organism]. formate transport out via proton symport, encoded by CRv4_Au5.s1.g1213.t1 or CRv4_Au5.s3.g11354.t1 or CRv4_Au5.s7.g14150.t1.
- L-Glutamine [extra-organism] ⇌ L-Glutamine [cytosol]. L-glutamine transport via diffusion, no gene assigned.
- Glycolate [extra-organism] ⇌ Glycolate [cytosol]. glycolate transport via diffusion, no gene assigned.
- Guanine [extra-organism] ⇌ Guanine [cytosol]. guanine transport via diffusion, no gene assigned.
- H2O [extra-organism] ⇌ H2O [cytosol]. H2O transport, extracellular, encoded by CRv4_Au5.s12.g4049.t1 or CRv4_Au5.s17.g7269.t1.
- H2 [cytosol] → H2 [extra-organism]. hydrogen transport, no gene assigned.
- ATP [cytosol] + H2O [cytosol] → ADP [cytosol] + H+ [extra-organism] + Phosphate [cytosol]. H+-ATPase, encoded by CRv4_Au5.s10.g819.t1 or CRv4_Au5.s3.g10443.t1.
- H+ [extra-organism] + Bicarbonate [extra-organism] → H+ [cytosol] + Bicarbonate [cytosol]. hco3 transport, no gene assigned.
- H+ [extra-organism] + L-Histidine [extra-organism] ⇌ H+ [cytosol] + L-Histidine [cytosol]. Amino acid transporter (his-L), extracellular, encoded by CRv4_Au5.s1.g1788.t1 or CRv4_Au5.s7.g14019.t1.
- Hypoxanthine [extra-organism] ⇌ Hypoxanthine [cytosol]. hypoxanthine transport via diffusion, no gene assigned.
- L-Leucine [extra-organism] ⇌ L-Leucine [cytosol]. L-leucine transport via diffusion, no gene assigned.
- Lidocaine [extra-organism] ⇌ Lidocaine [cytosol]. lidocaine transport (extracellular), no gene assigned.
- Monoethylglycinexylidide [extra-organism] ⇌ Monoethylglycinexylidide [cytosol]. monoethylglycinexylidide transport (extracellular), no gene assigned.
- Magnesium [extra-organism] ⇌ Magnesium [cytosol]. Divalent cation (Mg2+) transport system, extracellular, encoded by CRv4_Au5.s13.g4356.t1.
- H+ [extra-organism] + Ammonium [extra-organism] ⇌ H+ [cytosol] + Ammonium [cytosol]. ammonia transport, extracellular, no gene assigned.
- Nitrite [extra-organism] ⇌ Nitrite [cytosol]. nitrite transport, extracellular, encoded by CRv4_Au5.s2.g9015.t2 or CRv4_Au5.s9.g15392.t1 or CRv4_Au5.s9.g15690.t1.
- Nitrate [extra-organism] ⇌ Nitrate [cytosol]. nitrate transport, extracellular, encoded by CRv4_Au5.s2.g9015.t2 or CRv4_Au5.s9.g15392.t1 or CRv4_Au5.s9.g15690.t1.
- O2 [extra-organism] ⇌ O2 [cytosol]. O2 transport in via diffusion, no gene assigned.
- L-Ornithine [extra-organism] ⇌ L-Ornithine [cytosol]. ornithine transport via diffusion, no gene assigned.
- ATP [cytosol] + H2O [cytosol] + 1-Phosphatidyl-D-myo-inositol (1-(11Z)-octadecenoyl,2-hexadecanoyl, 18:1(11Z)/16:0) [cytosol] → ADP [cytosol] + H+ [cytosol] + 1-Phosphatidyl-D-myo-inositol (1-(11Z)-octadecenoyl,2-hexadecanoyl, 18:1(11Z)/16:0) [extra-organism] + Phosphate [cytosol]. Aminophospholipid translocase (pail18111Z160), extracellular, encoded by CRv4_Au5.s12.g3783.t1 or CRv4_Au5.s12.g3784.t1 or CRv4_Au5.s16.g6192.t1.
- ATP [cytosol] + H2O [cytosol] + 1-Phosphatidyl-D-myo-inositol (1-(9Z)-octadecenoyl,2-hexadecanoyl, 18:1(9Z)/16:0) [cytosol] → ADP [cytosol] + H+ [cytosol] + 1-Phosphatidyl-D-myo-inositol (1-(9Z)-octadecenoyl,2-hexadecanoyl, 18:1(9Z)/16:0) [extra-organism] + Phosphate [cytosol]. Aminophospholipid translocase (pail1819Z160), extracellular, encoded by CRv4_Au5.s12.g3783.t1 or CRv4_Au5.s12.g3784.t1 or CRv4_Au5.s16.g6192.t1.
- ATP [cytosol] + H2O [cytosol] + phosphatidylethanolamine (18:0/18:1(9Z)) [cytosol] → ADP [cytosol] + H+ [cytosol] + phosphatidylethanolamine (18:0/18:1(9Z)) [extra-organism] + Phosphate [cytosol]. Aminophospholipid translocase (pe1801819Z), extracellular, encoded by CRv4_Au5.s12.g3783.t1 or CRv4_Au5.s12.g3784.t1 or CRv4_Au5.s16.g6192.t1.
- ATP [cytosol] + H2O [cytosol] + phosphatidylethanolamine (18:0/18:2(9Z,12Z)) [cytosol] → ADP [cytosol] + H+ [cytosol] + phosphatidylethanolamine (18:0/18:2(9Z,12Z)) [extra-organism] + Phosphate [cytosol]. Aminophospholipid translocase (pe1801829Z12Z), extracellular, encoded by CRv4_Au5.s12.g3783.t1 or CRv4_Au5.s12.g3784.t1 or CRv4_Au5.s16.g6192.t1.
- ATP [cytosol] + H2O [cytosol] + phosphatidylethanolamine (18:0/18:3(5Z,9Z,12Z)) [cytosol] → ADP [cytosol] + H+ [cytosol] + phosphatidylethanolamine (18:0/18:3(5Z,9Z,12Z)) [extra-organism] + Phosphate [cytosol]. Aminophospholipid translocase (pe1801835Z9Z12Z), extracellular, encoded by CRv4_Au5.s12.g3783.t1 or CRv4_Au5.s12.g3784.t1 or CRv4_Au5.s16.g6192.t1.
- ATP [cytosol] + H2O [cytosol] + phosphatidylethanolamine (18:0/18:4(5Z,9Z,12Z,15Z)) [cytosol] → ADP [cytosol] + H+ [cytosol] + phosphatidylethanolamine (18:0/18:4(5Z,9Z,12Z,15Z)) [extra-organism] + Phosphate [cytosol]. Aminophospholipid translocase (pe1801845Z9Z12Z15Z), extracellular, encoded by CRv4_Au5.s12.g3783.t1 or CRv4_Au5.s12.g3784.t1 or CRv4_Au5.s16.g6192.t1.
- ATP [cytosol] + H2O [cytosol] + phosphatidylethanolamine (18:1(11Z)/18:1(9Z)) [cytosol] → ADP [cytosol] + H+ [cytosol] + phosphatidylethanolamine (18:1(11Z)/18:1(9Z)) [extra-organism] + Phosphate [cytosol]. Aminophospholipid translocase (pe18111Z1819Z), extracellular, encoded by CRv4_Au5.s12.g3783.t1 or CRv4_Au5.s12.g3784.t1 or CRv4_Au5.s16.g6192.t1.
- ATP [cytosol] + H2O [cytosol] + phosphatidylethanolamine (18:1(11Z)/18:2(9Z,12Z)) [cytosol] → ADP [cytosol] + H+ [cytosol] + phosphatidylethanolamine (18:1(11Z)/18:2(9Z,12Z)) [extra-organism] + Phosphate [cytosol]. Aminophospholipid translocase (pe18111Z1829Z12Z), extracellular, encoded by CRv4_Au5.s12.g3783.t1 or CRv4_Au5.s12.g3784.t1 or CRv4_Au5.s16.g6192.t1.
- ATP [cytosol] + H2O [cytosol] + phosphatidylethanolamine (18:1(11Z)/18:3(5Z,9Z,12Z)) [cytosol] → ADP [cytosol] + H+ [cytosol] + phosphatidylethanolamine (18:1(11Z)/18:3(5Z,9Z,12Z)) [extra-organism] + Phosphate [cytosol]. Aminophospholipid translocase (pe18111Z1835Z9Z12Z), extracellular, encoded by CRv4_Au5.s12.g3783.t1 or CRv4_Au5.s12.g3784.t1 or CRv4_Au5.s16.g6192.t1.
- ATP [cytosol] + H2O [cytosol] + phosphatidylethanolamine (18:1(11Z)/18:4(5Z,9Z,12Z,15Z)) [cytosol] → ADP [cytosol] + H+ [cytosol] + phosphatidylethanolamine (18:1(11Z)/18:4(5Z,9Z,12Z,15Z)) [extra-organism] + Phosphate [cytosol]. Aminophospholipid translocase (pe18111Z1845Z9Z12Z15Z), extracellular, encoded by CRv4_Au5.s12.g3783.t1 or CRv4_Au5.s12.g3784.t1 or CRv4_Au5.s16.g6192.t1.
- ATP [cytosol] + H2O [cytosol] + phosphatidylethanolamine (18:1(9Z)/18:1(9Z)) [cytosol] → ADP [cytosol] + H+ [cytosol] + phosphatidylethanolamine (18:1(9Z)/18:1(9Z)) [extra-organism] + Phosphate [cytosol]. Aminophospholipid translocase (pe1819Z1819Z), extracellular, encoded by CRv4_Au5.s12.g3783.t1 or CRv4_Au5.s12.g3784.t1 or CRv4_Au5.s16.g6192.t1.
- ATP [cytosol] + H2O [cytosol] + phosphatidylethanolamine (18:1(9Z)/18:2(9Z,12Z)) [cytosol] → ADP [cytosol] + H+ [cytosol] + phosphatidylethanolamine (18:1(9Z)/18:2(9Z,12Z)) [extra-organism] + Phosphate [cytosol]. Aminophospholipid translocase (pe1819Z1829Z12Z), extracellular, encoded by CRv4_Au5.s12.g3783.t1 or CRv4_Au5.s12.g3784.t1 or CRv4_Au5.s16.g6192.t1.
- ATP [cytosol] + H2O [cytosol] + phosphatidylethanolamine (18:1(9Z)/18:3(5Z,9Z,12Z)) [cytosol] → ADP [cytosol] + H+ [cytosol] + phosphatidylethanolamine (18:1(9Z)/18:3(5Z,9Z,12Z)) [extra-organism] + Phosphate [cytosol]. Aminophospholipid translocase (pe1819Z1835Z9Z12Z), extracellular, encoded by CRv4_Au5.s12.g3783.t1 or CRv4_Au5.s12.g3784.t1 or CRv4_Au5.s16.g6192.t1.
- ATP [cytosol] + H2O [cytosol] + phosphatidylethanolamine (18:1(9Z)/18:4(5Z,9Z,12Z,15Z)) [cytosol] → ADP [cytosol] + H+ [cytosol] + phosphatidylethanolamine (18:1(9Z)/18:4(5Z,9Z,12Z,15Z)) [extra-organism] + Phosphate [cytosol]. Aminophospholipid translocase (pe1819Z1845Z9Z12Z15Z), extracellular, encoded by CRv4_Au5.s12.g3783.t1 or CRv4_Au5.s12.g3784.t1 or CRv4_Au5.s16.g6192.t1.
- ATP [cytosol] + H2O [cytosol] + phosphatidylethanolamine (18:2(9Z,12Z)/18:3(5Z,9Z,12Z)) [cytosol] → ADP [cytosol] + H+ [cytosol] + phosphatidylethanolamine (18:2(9Z,12Z)/18:3(5Z,9Z,12Z)) [extra-organism] + Phosphate [cytosol]. Aminophospholipid translocase (pe1829Z12Z1835Z9Z12Z), extracellular, encoded by CRv4_Au5.s12.g3783.t1 or CRv4_Au5.s12.g3784.t1 or CRv4_Au5.s16.g6192.t1.
- ATP [cytosol] + H2O [cytosol] + Phosphatidylglycerol (1-(11Z)-octadecenoyl,2-hexadecanoyl, 18:1(11Z)/16:0) [cytosol] → ADP [cytosol] + H+ [cytosol] + Phosphatidylglycerol (1-(11Z)-octadecenoyl,2-hexadecanoyl, 18:1(11Z)/16:0) [extra-organism] + Phosphate [cytosol]. Aminophospholipid translocase (pg18111Z160), extracellular, encoded by CRv4_Au5.s12.g3783.t1 or CRv4_Au5.s12.g3784.t1 or CRv4_Au5.s16.g6192.t1.
- ATP [cytosol] + H2O [cytosol] + Phosphatidylglycerol (1-(9Z)-octadecenoyl,2-hexadecanoyl, 18:1(9Z)/16:0) [cytosol] → ADP [cytosol] + H+ [cytosol] + Phosphatidylglycerol (1-(9Z)-octadecenoyl,2-hexadecanoyl, 18:1(9Z)/16:0) [extra-organism] + Phosphate [cytosol]. Aminophospholipid translocase (pg1819Z160), extracellular, encoded by CRv4_Au5.s12.g3783.t1 or CRv4_Au5.s12.g3784.t1 or CRv4_Au5.s16.g6192.t1.
- ATP [cytosol] + H2O [cytosol] + Phosphatidylglycerophosphate (1-(11Z)-octadecenoyl,2-hexadecanoyl, 18:1(11Z)/16:0) [cytosol] → ADP [cytosol] + H+ [cytosol] + Phosphatidylglycerophosphate (1-(11Z)-octadecenoyl,2-hexadecanoyl, 18:1(11Z)/16:0) [extra-organism] + Phosphate [cytosol]. Aminophospholipid translocase (pgp18111Z160), extracellular, encoded by CRv4_Au5.s12.g3783.t1 or CRv4_Au5.s12.g3784.t1 or CRv4_Au5.s16.g6192.t1.
- ATP [cytosol] + H2O [cytosol] + Phosphatidylglycerophosphate (1-(9Z)-octadecenoyl,2-hexadecanoyl, 18:1(9Z)/16:0) [cytosol] → ADP [cytosol] + H+ [cytosol] + Phosphatidylglycerophosphate (1-(9Z)-octadecenoyl,2-hexadecanoyl, 18:1(9Z)/16:0) [extra-organism] + Phosphate [cytosol]. Aminophospholipid translocase (pgp1819Z160), extracellular, encoded by CRv4_Au5.s12.g3783.t1 or CRv4_Au5.s12.g3784.t1 or CRv4_Au5.s16.g6192.t1.
- H+ [extra-organism] + Phosphate [extra-organism] ⇌ H+ [cytosol] + Phosphate [cytosol]. phosphate transport, extracellular, encoded by CRv4_Au5.s16.g6787.t1 or CRv4_Au5.s16.g6789.t1 or CRv4_Au5.s2.g8307.t1 or CRv4_Au5.s2.g9694.t1.
- D-Ribose [extra-organism] ⇌ D-Ribose [cytosol]. D-ribose transport via diffusion, no gene assigned.
- Selenite [extra-organism] ⇌ Selenite [cytosol]. Selenite transport via diffusion, cytosol, no gene assigned.
- Sodium [extra-organism] + Sulfate [extra-organism] ⇌ Sodium [cytosol] + Sulfate [cytosol]. Sulfate:Na+ symporter, extracellular, encoded by CRv4_Au5.s3.g10363.t1.
- H+ [extra-organism] + Sulfate [extra-organism] ⇌ H+ [cytosol] + Sulfate [cytosol]. sulfate transport, extracellular, encoded by CRv4_Au5.s17.g7510.t1.
- Succinate [extra-organism] ⇌ Succinate [cytosol]. succinate transport via diffusion, no gene assigned.
- Tegafur [extra-organism] ⇌ Tegafur [cytosol]. nucleobase transport, tegafur (extracellular), encoded by CRv4_Au5.s10.g312.t1 or CRv4_Au5.s10.g494.t1 or CRv4_Au5.s10.g498.t1 or CRv4_Au5.s6.g13513.t1 or CRv4_Au5.s22.g9816.t1 or CRv4_Au5.s46.g11917.t1.
- Thioguanine [extra-organism] ⇌ Thioguanine [cytosol]. nucleobase transport, thioguanine (extracellular), encoded by CRv4_Au5.s10.g312.t1 or CRv4_Au5.s10.g494.t1 or CRv4_Au5.s10.g498.t1 or CRv4_Au5.s6.g13513.t1 or CRv4_Au5.s22.g9816.t1 or CRv4_Au5.s46.g11917.t1.
- Thiosulfate [extra-organism] ⇌ Thiosulfate [cytosol]. Thiosulfate transport, extracellular, no gene assigned.
- H+ [extra-organism] + Urate [extra-organism] ⇌ H+ [cytosol] + Urate [cytosol]. Urate permease, encoded by CRv4_Au5.s10.g312.t1 or CRv4_Au5.s10.g313.t1 or CRv4_Au5.s10.g494.t1 or CRv4_Au5.s10.g498.t2.
- Sodium [extra-organism] + Urea [extra-organism] ⇌ Sodium [cytosol] + Urea [cytosol]. Urea active transporter, extracellular, encoded by CRv4_Au5.s17.g7115.t1 or CRv4_Au5.s8.g14669.t1 or CRv4_Au5.s8.g14670.t1.

Subsystem: Transport, extracellular